Psychrobacter_sp_S7_bc06_testmultiplegenomes (TheMEMOLab/SalmonMicrobialGenomeAtlas_SMGA): Pentose phosphate pathway
Organism: an organism or community that the file does not name
7 reactions and 6 genes.
The model file names no subsystems; reactions are grouped by the subsystem or pathway that their identifiers have in BiGG, VMH, KEGG or MetaCyc, so a group may be only a fragment of its pathway.

1. ATP D ribose 5 phosphotransferase (R_rxn00772), EC 2.7.1.15
   ATP + D-Ribose → H+ + ADP + Alpha-D-Ribose 5-phosphate  (cytosol)
   Genes: Psychrobacter_sp._S7_bc06__testmultiplegenomes.RAST.CDS.2364

2. ATP D ribose 5 phosphate diphosphotransferase (R_rxn00770), EC 2.7.6.1
   ATP + Alpha-D-Ribose 5-phosphate ⇌ H+ + AMP + 5-Phospho-alpha-D-ribose 1-diphosphate  (cytosol)
   Genes: Psychrobacter_sp._S7_bc06__testmultiplegenomes.RAST.CDS.182

3. D ribose 5 phosphate aldose ketose isomerase (R_rxn00777), EC 5.3.1.6
   Alpha-D-Ribose 5-phosphate ⇌ D-Ribulose 5-phosphate  (cytosol)
   Genes: Psychrobacter_sp._S7_bc06__testmultiplegenomes.RAST.CDS.1408

4. D Ribulose 5 phosphate 3 epimerase (R_rxn01116), EC 5.1.3.1
   D-Ribulose 5-phosphate ⇌ D-Xylulose 5-phosphate  (cytosol)
   Genes: Psychrobacter_sp._S7_bc06__testmultiplegenomes.RAST.CDS.2125

5. Sedoheptulose 7 phosphate D glyceraldehyde 3 phosphate glycolaldehyde transferase (R_rxn01200), EC 2.2.1.1
   Glyceraldehyde 3-phosphate + Sedoheptulose 7-phosphate ⇌ Alpha-D-Ribose 5-phosphate + D-Xylulose 5-phosphate  (cytosol)
   Genes: Psychrobacter_sp._S7_bc06__testmultiplegenomes.RAST.CDS.1945

6. sedoheptulose 7 phosphate D glyceraldehyde 3 phosphate glyceronetransferase (R_rxn01333), EC 2.2.1.2
   Glyceraldehyde 3-phosphate + Sedoheptulose 7-phosphate ⇌ D-Fructose 6-phosphate + D-Erythrose 4-phosphate  (cytosol)
   Genes: Psychrobacter_sp._S7_bc06__testmultiplegenomes.RAST.CDS.1192

7. R02750 (R_rxn01987), EC 2.7.1.15
   H+ + ADP + 2-Deoxy-D-ribose 5-phosphate ⇌ ATP + Deoxyribose  (cytosol)
   Genes: Psychrobacter_sp._S7_bc06__testmultiplegenomes.RAST.CDS.2364